SRR9220024.asm1 (Gibbons-Lab/2021_microbiome_course_data), a genome-scale metabolic model of an organism or community that the file does not name: subsystems with one or two reactions
The model file names no subsystems; reactions are grouped by the subsystem or pathway that their identifiers have in BiGG, VMH, KEGG or MetaCyc, so a group may be only a fragment of its pathway.

1 2 Propanediol Catabolism
1. R Propane 1 2 diol dehydratase
   (R)-Propane-1,2-diol -> H2O + Propanal  (cytosol)

Central Metabolism
1. 1,3-propanediol dehydrogenase, EC 1.1.1.202
   3-Hydroxypropanal + H+ + NADH <-> 1,3-Propanediol + NAD+  (cytosol)
   Genes: k141_32_10
2. Glycerol-3-phosphate dehydrogenase (FAD), EC 1.1.5.3, 1.1.99.5
   FAD + Glycerol 3-phosphate <-> Dihydroxyacetone phosphate + FADH2  (cytosol)
   Genes: k141_17_6

Ubiquinone and other terpenoid-quinone biosynthesis
1. 2 succinyl 6 hydroxy 2 4 cyclohexadiene 1 carboxylate synthase, EC 2.2.1.9, 2.5.1.64, 4.1.1.71, 4.1.3.-, 4.2.99.20
   2-Oxoglutarate + H+ + Isochorismate <-> 2-Succinyl-6-hydroxy-2,4-cyclohexadiene-1-carboxylate + CO2 + Pyruvate  (cytosol)
   Genes: k141_12_183
2. R05611
   All-trans-Heptaprenyl diphosphate + Isopentenyl diphosphate -> All-trans-Octaprenyl diphosphate + Diphosphate  (cytosol)
   Genes: k141_8_120

Benzoate degradation
1. 3-oxoadipyl-CoA thiolase, EC 2.3.1.16, 2.3.1.174
   CoA + 3-Oxoadipyl-CoA -> Acetyl-CoA + Succinyl-CoA  (cytosol)
   Genes: k141_53_48

Urea cycle and metabolism of amino groups
1. 4-Aminobutyraldehyde:NAD+ oxidoreductase, EC 1.2.1.3
   4-Aminobutanal + H2O + NADP+ <-> 4-Aminobutanoate + 2 H+ + NADPH  (cytosol)

Alternate Carbon and Nitrogen source, Hydroxy proline metabolism
1. 4 hydroxyproline epimerase
   Trans 4 Hydroxy L proline <-> Cis 4 Hydroxy D proline  (cytosol)
   Genes: k141_12_167

PHB byosynthesis
1. Acetoacetyl CoA reductase, EC 1.1.1.36
   Acetoacetyl-CoA + H+ + NADPH <-> (R)-3-Hydroxybutyryl-CoA + NADP+  (cytosol)
   Genes: k141_12_228

Aminosugars metabolism
1. Phosphoacetylglucosamine mutase, EC 5.4.2.3
   N-Acetyl-D-glucosamine 6-phosphate <-> N-Acetyl-D-glucosamine 1-phosphate  (cytosol)
   Genes: k141_15_6

Selenoamino acid metabolism
1. O3-Acetyl-L-serine acetate-lyase (adding hydrogen sulfide), cytosol, EC 2.5.1.47
   O-Acetyl-L-serine + Selenide -> Acetate + Selenocysteine  (cytosol)
   Genes: k141_12_47
2. Selenocysteine lyase (nadph)
   NADPH + Selenocysteine -> L-Alanine + NADP+ + Selenide  (cytosol)
   Genes: k141_12_161 or k141_15_208

Alternate Carbon, Butanediol Metabolism
1. Acetoin dehydrogenase
   R Acetoin + CoA + NAD+ -> Acetaldehyde + Acetyl-CoA + H+ + NADH  (cytosol)
   Genes: k141_65_48 or (k141_43_23 and k141_65_48)

Pyruvate Met
1. Acylphosphatase (2), EC 3.6.1.7
   Acetyl phosphate + H2O -> Acetate + H+ + Phosphate  (cytosol)
   Genes: k141_7_158

Vitamins & Cofactor Biosynthesis
1. MNXR85327, EC 3.5.1.90
   Adenosyl cobinamide + H2O <-> Adenosyl-cobyric acid + 1-Aminopropan-2-ol  (cytosol)
   Genes: k141_55_20

Coenzymes and prosthetic groups
1. 4 amino 5 hydroxymethyl 2 methylpyrimidine synthetase
   5-amino-1-(5-phospho-D-ribosyl)imidazole + H2O -> 4-Amino-5-hydroxymethyl-2-methylpyrimidine + Glycolaldehyde + 0.5 O2 + Phosphate  (cytosol)
   Genes: k141_8_125
2. Biotin synthase, EC 2.8.1.6
   Dethiobiotin + 2 Sulfur -> Biotin + Hydrogen sulfide  (cytosol)
   Genes: k141_69_1

IMP Biosynthesis
1. Phosphoribosylaminoimidazole carboxylase, EC 4.1.1.21
   5-amino-1-(5-phospho-D-ribosyl)imidazole + CO2 <-> 5-amino-1-(5-phospho-D-ribosyl)imidazole-4-carboxylate + H+  (cytosol)
   Genes: k141_65_30 or k141_65_31 or (k141_65_30 and k141_65_31)

Arabinogalactan biosynthesis
1. ALDR
   D Arabinose + H+ + NADPH -> Arabl D c + NADP+  (cytosol)
2. AL4D
   Arabl D c + NAD+ -> H+ + NADH + D-Xylulose  (cytosol)

Stickland Reaction
1. Branched-chain-amino-acid transaminase
   (S)-3-Methyl-2-oxopentanoate + L-Glutamate <-> 2-Oxoglutarate + L-Isoleucine  (cytosol)
   Genes: k141_12_27
2. D-alanine transaminase, EC 2.6.1.21
   2-Oxoglutarate + D-Alanine <-> D-Glutamate + Pyruvate  (cytosol)
   Genes: k141_15_161

Ubiquinone Biosynthesis
1. S-adenosylmethione:2-demthylmenaquinone methyltransferase (menaquinone 8)
   2-Demethylmenaquinone 8 + S-Adenosyl-L-methionine + H+ -> S-Adenosyl-L-homocysteine + Menaquinol 8  (cytosol)

Cofactor and Prosthetic Group Biosynthesis, Pantothenate and CoA Biosynthesis
1. ATP:pantetheine-4'-phosphate adenylyltransferase, EC 2.7.7.3
   ATP + H+ + Pantetheine 4'-phosphate -> Dephospho-CoA + Diphosphate  (cytosol)
   Genes: k141_52_18

Sulfur metabolism
1. Adenosine 5'-phosphosulfate reductase;, EC 1.8.4.10
   Adenosine 5'-phosphosulfate + Reduced thioredoxin -> AMP + 2 H+ + Sulfite + Oxidized thioredoxin  (cytosol)
   Genes: k141_42_96

Pentose and glucuronate interconversions
1. Arabinose reductase, EC 1.1.1.2, 1.1.1.21
   L-Arabinose + H+ + NADPH -> L Arabinitol + NADP+  (cytosol)
   Genes: k141_29_47 or k141_53_53

ARG transport
1. Arginine/ornithine antiporter
   L-Arginine [extracellular space] + Ornithine [cytosol] <-> L-Arginine [cytosol] + Ornithine [extracellular space]
   Genes: k141_15_298

Alternate Carbon and Nitrogen source, Ectoine Metabolism
1. L aspartate semialdehyde dehydrogenase  NADP
   L-Aspartate 4-semialdehyde + H2O + NADP+ -> L-Aspartate + 2 H+ + NADPH  (cytosol)
   Genes: k141_17_19

ROS Detoxification
1. Catalase, EC 1.11.1.21, 1.11.1.6
   2 Hydrogen peroxide -> 2 H2O + O2  (cytosol)
   Genes: k141_69_18
2. Superoxide dismutase, EC 1.15.1.1
   2 H+ + 2 Superoxide anion -> Hydrogen peroxide + O2  (cytosol)
   Genes: k141_20_44

Other Amino Acid Metabolism
1. Choline dehydrogenase, EC 1.1.1.1
   Choline + NAD+ -> Betaine aldehyde + H+ + NADH  (cytosol)
   Genes: k141_32_10

Pyrimidine Biosynthesis
1. Dihydoorotic acid dehydrogenase, EC 1.3.1.14
   NADH + Orotate + H+ -> (S)-Dihydroorotate + NAD+  (cytosol)
   Genes: k141_12_90

Phenylacetyl-CoA pathway
1. 1,2-Dihydroxy-1,2-dihydrophenylacetyl-CoA Hydratase/Isomerase/Ketothiolase complex
   1,2-Dihydroxy-1,2-dihydrophenylacetyl-CoA + CoA + 2 H2O -> (3S)-3-Hydroxyadipyl-CoA + Acetyl-CoA + Hydrogen + H+  (cytosol)

Methionine Salvage
1. Enolase-phosphatase E1, EC 3.1.3.77
   2,3-diketo-5-methylthio-1-phosphopentane + H2O -> 1,2-Dihydroxy-5-(methylthio)pent-1-en-3-one + Phosphate  (cytosol)

Fatty Acid Degradation
1. Fatty acid  CoA ligase  tetradecanoate
   ATP + CoA + Tetradecanoate (n-C14:0) -> AMP + Diphosphate + Tetradecanoyl-CoA (n-C14:0CoA)  (cytosol)
   Genes: k141_12_186 or k141_12_187 or k141_20_155

Methane metabolism
1. Formate dehydrogenase, EC 1.2.1.2
   Formate + NAD+ -> CO2 + NADH  (cytosol)
   Genes: k141_53_13 or k141_8_27

Phosphate and sulfur
1. FMN dependent monooxygenase  taurine
   Flavin mononucleotide reduced C17H21N4O9P + O2 + Taurine -> Aminoacetaldehyde C2H5NO + FMN C17H19N4O9P + H2O + H+ + Sulfite  (cytosol)

Cholesterol metabolism
1. Farnesyltranstransferase, EC 2.5.1.29
   Farnesyl diphosphate + Isopentenyl diphosphate -> Geranylgeranyl diphosphate + Diphosphate  (cytosol)
   Genes: k141_20_124 or k141_29_52 or k141_8_120
2. Hydroxymethylglutaryl CoA synthase, EC 2.3.3.10
   Acetoacetyl-CoA + Acetyl-CoA + H2O -> CoA + H+ + Hydroxymethylglutaryl CoA  (cytosol)
   Genes: k141_53_47

Terpenoid backbone biosynthesis
1. Geranylgeranyltranstransferase, EC 2.5.1.81
   Geranylgeranyl diphosphate + Isopentenyl diphosphate -> All trans Pentaprenyl diphosphate + Diphosphate  (cytosol)
   Genes: k141_20_124 or k141_8_120
2. Trans pentaprenyltranstransferase, EC 2.5.1.-
   Isopentenyl diphosphate + All trans Pentaprenyl diphosphate -> All trans Hexaprenyl diphosphate + Diphosphate  (cytosol)
   Genes: k141_8_120

Glucan Metabolism
1. Glucan hydrolysis by beta-1,4- and beta-1,3 glucosidase
   Beta-1,3/1,4-glucan (Barley, n=4, Glc beta1->3,4 Glc) + 3 H2O -> 4 D-Glucose  (cytosol)
   Genes: k141_29_17
2. Glucan hydrolysis by beta-1,4- and beta-1,3 glucosidase
   Beta-1,3/1,4-glucan (Barley, n=6, Glc beta1->3,4 Glc) + 5 H2O -> 6 D-Glucose  (cytosol)
   Genes: k141_29_17

Putative Transporters
1. 4-aminobutyrate/glutamate antiport
   4-Aminobutanoate [cytosol] + L-Glutamate [extracellular space] <-> 4-Aminobutanoate [extracellular space] + L-Glutamate [cytosol]
   Genes: k141_15_287

Glutathione metabolism
1. Glutathione peroxidase, EC 1.11.1.9
   2 Reduced glutathione + Hydrogen peroxide -> Oxidized glutathione + 2 H2O  (extracellular space)
   Genes: k141_43_1
2. Glutathione peridoxase, EC 1.11.1.9
   2 Reduced glutathione + Hydrogen peroxide -> Oxidized glutathione + 2 H2O  (cytosol)
   Genes: k141_43_1

Teichoic acid biosynthesis
1. Trans-hexaprenyltranstransferase, EC 2.5.1.-
   All trans Hexaprenyl diphosphate + Isopentenyl diphosphate -> All-trans-Heptaprenyl diphosphate + Diphosphate  (cytosol)
   Genes: k141_8_120

Sulfite metabolism
1. 3-Mercaptopyruvate:Cyanide Sulfurtransferase
   Mercaptopyruvate + Sulfite -> Pyruvate + Thiosulfate  (cytosol)

Lipids
1. B-ketoacyl synthetase (n-C14:0), EC 2.3.1.41
   Acetyl-CoA + 17 H+ + 6 Malonyl CoA + 12 NADPH -> 6 CO2 + 7 CoA + 5 H2O + 12 NADP+ + Tetradecanoate (n-C14:0)  (cytosol)
   Genes: (k141_12_28 and k141_20_11 and k141_20_7 and k141_20_8 and k141_20_9) or (k141_12_38 and k141_20_11 and k141_20_5 and k141_20_7 and k141_20_8 and k141_20_9)

Fatty acid elongation
1. B-ketoacyl synthetase (palmitate, n-C16:0), EC 2.3.1.41, 2.3.1.85
   Acetyl-CoA + 20 H+ + 7 Malonyl CoA + 14 NADPH -> 7 CO2 + 8 CoA + 6 H2O + Hexadecanoate (n-C16:0) + 14 NADP+  (cytosol)
   Genes: (k141_20_11 and k141_20_7) or (k141_12_28 and k141_20_7 and k141_20_8 and k141_20_9) or (k141_12_38 and k141_20_11 and k141_20_5 and k141_20_7 and k141_20_8 and k141_20_9)

L-alpha-aminoadipic acid (L-AAA) biosynthesis
1. R00457
   2-Oxoglutarate + L-Lysine <-> L 2 Aminoadipate 6 semialdehyde + L-Glutamate  (cytosol)

Laminarine Metabolism
1. Laminaribiase
   H2O + Laminaribiose -> 2 D-Glucose  (cytosol)
   Genes: k141_29_17

Membrane Metabolism
1. MCBTS3
   ATP + (R)-3-Hydroxybutanoate + 2 L-Lysine + 2 NADP+ + 3.5 O2 + Octanoyl-CoA (n-C8:0CoA) + Salicylate + L-Serine -> ADP + Carboxymycobactin T (R=8 carbon, final carbon is carboxyl group) + CO2 + CoA + 5 H2O + 2 H+ + 2 NADPH + Phosphate  (cytosol)
   Genes: k141_20_155

Cofactor and Prosthetic Group Biosynthesis, Terpenoid backbone biosynthesis
1. 2-C-methyl-D-erythritol 4-phosphate cytidylyltransferase
   2-C-methyl-D-erythritol 4-phosphate + CTP + H+ -> 4-(cytidine 5'-diphospho)-2-C-methyl-D-erythritol + Diphosphate  (cytosol)
   Genes: k141_20_63

Inositol phosphate metabolism
1. Myo Inositol 1 phosphate synthase, EC 5.5.1.4
   D-Glucose 6-phosphate -> 1D-myo-Inositol 1-phosphate  (cytosol)
   Genes: k141_7_25

Nicotinate and nicotinamide metabolism
1. NAPRTase (rev), EC 2.4.2.11
   H+ + Nicotinate + 5-Phospho-alpha-D-ribose 1-diphosphate <-> Nicotinate D-ribonucleotide + Diphosphate  (cytosol)
   Genes: k141_15_146
2. L-aspartate oxidase, EC 1.4.1.21
   L-Aspartate + NADP+ -> 2 H+ + Iminoaspartate + NADPH  (cytosol)

Channel-type facilitator
1. Nitrite transport, extracellular
   Nitrite [cytosol] <-> Nitrite [extracellular space]
   Genes: k141_15_248
2. Cation Diffusion Facilitator (Cdf) Tcdb:2.A.4.2.3
   Zinc [extracellular space] -> Zinc [cytosol]
   Genes: k141_12_70 or k141_17_18 or k141_20_119 or k141_63_22

Other
1. Ammomnium proton dissociation
   H+ + Ammonia <-> Ammonium  (cytosol)
   Genes: none (spontaneous)

Biomass and maintenance functions
1. Nucleoside-triphosphatase (ATP), EC 3.6.1.15, 3.6.1.3, 3.6.1.5, 3.6.1.8, 3.6.3.1, 3.6.3.10, 3.6.3.11, 3.6.3.12, 3.6.3.14, 3.6.3.15, 3.6.3.16, 3.6.3.17, 3.6.3.18, 3.6.3.19, 3.6.3.2, 3.6.3.20, 3.6.3.21, 3.6.3.22, 3.6.3.23, 3.6.3.24, 3.6.3.25, 3.6.3.26, 3.6.3.27, 3.6.3.28, 3.6.3.29, 3.6.3.3, 3.6.3.30, 3.6.3.31, 3.6.3.32, 3.6.3.33, 3.6.3.34, 3.6.3.35, 3.6.3.36, 3.6.3.37, 3.6.3.38, 3.6.3.39, 3.6.3.4, 3.6.3.40, 3.6.3.41, 3.6.3.42, 3.6.3.43, 3.6.3.44, 3.6.3.46, 3.6.3.47, 3.6.3.48, 3.6.3.49, 3.6.3.5, 3.6.3.50, 3.6.3.51, 3.6.3.52, 3.6.3.53, 3.6.3.54, 3.6.3.6, 3.6.3.7, 3.6.3.8, 3.6.3.9, 3.6.4.1, 3.6.4.10, 3.6.4.11, 3.6.4.12, 3.6.4.13, 3.6.4.2, 3.6.4.3, 3.6.4.4, 3.6.4.5, 3.6.4.6, 3.6.4.7, 3.6.4.8, 3.6.4.9
   ATP + H2O -> ADP + H+ + Phosphate  (cytosol)
   Genes: k141_29_2 or k141_8_23
2. ATP maintenance requirement, EC 3.6.1.15, 3.6.1.3, 3.6.1.5
   ATP + H2O -> ADP + H+ + Phosphate  (cytosol)

ORN transport
1. Ornithine transport via ABC system, EC 3.6.3.21
   ATP [cytosol] + H2O [cytosol] + Ornithine [extracellular space] -> ADP [cytosol] + H+ [cytosol] + Ornithine [cytosol] + Phosphate [cytosol]
   Genes: k141_55_30

TCA cycle
1. Pyruvate carboxylase, EC 6.4.1.1
   ATP + Bicarbonate + Pyruvate -> ADP + H+ + Oxaloacetate + Phosphate  (cytosol)
   Genes: k141_20_4 or k141_52_13
2. Pyruvate dehydrogenase (dihydrolipoamide dehydrogenase) reversible, EC 1.8.1.4
   Dihydrolipoamide + NAD+ -> H+ + Lipoamide + NADH  (cytosol)
   Genes: k141_12_49 or k141_55_36 or k141_65_50

Gluconeogenesis
1. Pyruvate dehydrogenase (lipoamide), EC 1.2.4.1
   H+ + Lipoamide + Pyruvate -> S-Acetyldihydrolipoamide + CO2  (cytosol)
   Genes: k141_65_49 or (k141_65_49 and k141_65_50)
2. Pyruvate dehydrogenase (dihydrolipoamide) reversible, EC 2.3.1.12, 2.3.1.168
   S-Acetyldihydrolipoamide + CoA <-> Acetyl-CoA + Dihydrolipoamide  (cytosol)
   Genes: k141_65_49

Transport, solvent extrusion
1. Phenylethanol extrusiont via ABC system
   ATP [cytosol] + H2O [cytosol] + Phenylethyl alcohol [cytosol] -> ADP [cytosol] + H+ [cytosol] + Phenylethyl alcohol [extracellular space] + Phosphate [cytosol]
   Genes: k141_8_88

Aromatic Compounds Degradation, Phenylacetyl CoA Catabolom
1. Phenethylamine pqq  oxidoreductase  deaminating
   H2O + Phenethylamine + Pyrroloquinoline-quinone -> Ammonium + Phenylacetaldehyde + Reduced pyrroloquinoline-quinone  (periplasm)
2. Phenylpyruvate decarboxylase, EC 4.1.1.-, 4.1.1.43
   H+ + Phenylpyruvate -> CO2 + Phenylacetaldehyde  (cytosol)
   Genes: k141_32_61

Phenylalanine metabolism
1. Phenylacetyl-CoA oxygenase/reductase
   Hydrogen + O2 + Phenylacetyl-CoA -> 1,2-Dihydroxy-1,2-dihydrophenylacetyl-CoA  (cytosol)

Pantothenate and CoA biosynthesis
1. PNCDC_1
   H+ + N-Pantothenoylcysteine <-> CO2 + Pantetheine  (cytosol)

CoA Biosynthesis
1. 4'-Phosphopantothenate:L-cysteine ligase, EC 6.3.2.5
   D-4'-Phosphopantothenate + ATP + L-Cysteine -> N-((R)-4-Phosphopantothenoyl)-L-cysteine + AMP + H+ + Diphosphate  (cytosol)
   Genes: k141_15_329

Translation
1. Pseudouridylate synthase
   Alpha-D-Ribose 5-phosphate + Uracil -> H2O + Pseudouridine 5 phosphate  (cytosol)
   Genes: k141_12_82 or k141_17_57

Raffinose Metabolism
1. Raffinose hydrolyzing enzyme, EC 3.2.1.26
   H2O + Raffinose -> D-Fructose + Melibiose  (cytosol)
   Genes: k141_53_86

Alternate Carbon source
1. Raffinose hydrolase, EC 3.2.1.26
   H2O + Raffinose -> D-Fructose + Melibiose  (periplasm)
   Genes: k141_53_86

Oxidoreduction of electron transfer metabolites
1. Succinyl-coA reductase (NADPH), EC 1.2.1.76
   H+ + NADPH + Succinyl-CoA <-> CoA + NADP+ + Succinic semialdehyde  (cytosol)
   Genes: k141_17_19 or k141_32_10

MAL transport
1. SUCMALt
   L-Malate [cytosol] + Succinate [extracellular space] <-> L-Malate [extracellular space] + Succinate [cytosol]

Tryptophan metabolism
1. Tryptophan transaminase, EC 2.6.1.27
   2-Oxoglutarate + L-Tryptophan <-> L-Glutamate + Indolepyruvate  (cytosol)
   Genes: k141_43_20 or k141_55_38 or k141_7_146

Aminosugar metabolism
1. UDP-N-acetyl-D-glucosamine 2-epimerase (Hydrolysis), EC 3.2.1.183, 5.1.3.14, 5.1.3.7
   H2O + UDP-N-acetyl-D-glucosamine <-> N-Acetyl-D-mannosamine + H+ + UDP  (cytosol)
   Genes: k141_20_23 or k141_20_56 or k141_42_33
2. UDP-N-acetylglucosamine 4-epimerase, EC 5.1.3.2, 5.1.3.7
   UDP-N-acetyl-D-glucosamine <-> UDP-N-acetyl-D-galactosamine  (cytosol)
   Genes: k141_20_56 or k141_29_78

Amino sugar and nucleotide sugar metabolism
1. UAGHD
   H+ + NADH + UDP-N-acetyl-3-O-(1-carboxyvinyl)-D-glucosamine -> NAD+ + UDP-N-acetylmuramate  (cytosol)
   Genes: k141_15_320